One subsystem of AGORA2 Streptococcus mitis SK569, a genome-scale metabolic model of Streptococcus mitis SK569, version 2.01: 11 reactions and 16 genes.

reaction | equation | compartment | EC | gene rule | PMID
ATP:2-deoxy-5-hydroxymethylcytidine-5-diphosphate phosphotransferase | 2-Deoxy-5-hydroxymethylcytidine-5-diphosphate + ATP <=> 2-Deoxy-5-hydroxymethylcytidine-5-triphosphate + ADP | cytosol | - | WP_000438293.1 | -
dCMP deaminase irreversible | dCMP + H2O + H+ => dUMP + Ammonium | cytosol | - | HMPREF9959_RS08850 | -
dCTP aminohydrolase (dUMP-forming) | dCTP + 2 H2O => dUMP + Ammonium + Diphosphate | cytosol | - | WP_000355914.1 or WP_000246107.1 or HMPREF9959_RS07765 | -
Deoxycytidine Deaminase | Deoxycytidine + H2O + H+ => Deoxyuridine + Ammonium | cytosol | 3.5.4.5 | (HMPREF9959_RS07765 or WP_000246107.1 or WP_000355914.1) or HMPREF9959_RS03985 | -
NAD dependent dihydoorotic acid dehydrogenase | (S)-dihydroorotate + NAD+ => H+ + NADH + Orotate | cytosol | - | 1035187.4.352_10.peg | -
DUTP Diphosphatase | dUTP + H2O => dUMP + H+ + Diphosphate | cytosol | 3.6.1.-, 3.6.1.23, 3.6.1.9 | (HMPREF9959_RS09395 or WP_000701983.1) or (WP_000280776.1 or HMPREF9959_RS08570) | -
5, 6-Dihydrouracil:NAD+ Oxidoreductase | 5,6-dihydrouracil + NAD+ => H+ + NADH + uracil | cytosol | 1.3.1.1 | WP_001140856.1 or HMPREF9959_RS08745 | -
Pyrimidine-Nucleoside Phosphorylase (Uracil) | phosphate + Uridine <=> alpha-D-Ribose 1-phosphate + uracil | cytosol | 2.4.2.2, 2.4.2.3 | (HMPREF9959_RS07755 or WP_001202962.1) or HMPREF9959_RS04985 | -
pyrimidine nucleoside phosphorylase cytosine | cytosine + alpha-D-Ribose 1-phosphate <=> Cytidine + phosphate | cytosol | 2.4.2.2 | WP_001202962.1 or HMPREF9959_RS07755 | -
Cytidine Deaminase | Cytidine + H2O + H+ => Ammonium + Uridine | cytosol | 3.5.4.5 | (HMPREF9959_RS07765 or WP_000246107.1 or WP_000355914.1) or HMPREF9959_RS03985 | -
5, 6-Dihydrothymine:NAD+ Oxidoreductase | H+ + NADH + Thymine => 5,6-dihydrothymine + NAD+ | cytosol | 1.3.1.1 | HMPREF9959_RS08745 or WP_001140856.1 | -

Subsystem: Pyrimidine catabolism